output_orthofinder_from_IAI1 (PaulineGHG/aucomana): photorespiration
Organism: an organism or community that the file does not name
4 reactions and 7 genes.

1. glycerate kinase I
   D-glycerate + ATP → H+ + 3-phospho-D-glycerate + ADP  (cytosol)
   Genes: (EcHS_A0587) or (EcHS_A3313)

2. serine hydroxymethyltransferase
   L-serine + a tetrahydrofolate ⇌ a 5,10-methylenetetrahydrofolate + glycine + H2O  (cytosol)
   Genes: EcHS_A2704

3. aminomethyltransferase, tetrahydrofolate-dependent
   glycine + a tetrahydrofolate + NAD+ ⇌ a 5,10-methylenetetrahydrofolate + ammonium + CO2 + NADH  (cytosol)
   Genes: (EcHS_A3062) or (EcHS_A3064)

4. phosphoglycolate phosphatase
   H2O + 2-phosphoglycolate → glycolate + phosphate  (cytosol)
   Genes: (EcHS_A3581) or (EcHS_A1808)